One subsystem of SRR9275128.asm1 (Gibbons-Lab/2021_microbiome_course_data), a genome-scale metabolic model of an organism or community that the file does not name: 5 reactions and 9 genes.
The model file names no subsystems; reactions are grouped by the subsystem or pathway that their identifiers have in BiGG, VMH, KEGG or MetaCyc, so a group may be only a fragment of its pathway.

1. FRD5, EC 1.3.99.1
   Fumarate + Menaquinol 6 => Menaquinone 6 + Succinate  (cytosol)
   MetaNetX MNXR99640

2. 2-oxoglutarate synthase (rev), EC 1.2.7.3
   2-Oxoglutarate + CoA + Oxidized ferredoxin => H+ + CO2 + Reduced ferredoxin + Succinyl-CoA  (cytosol)
   Genes: k141_133_136 and k141_133_137
   MetaNetX MNXR102196

3. Pyruvate carboxylase, EC 6.4.1.1
   ATP + Bicarbonate + Pyruvate => ADP + H+ + Oxaloacetate + Phosphate  (cytosol)
   Genes: k141_10_77 or k141_35_115 or k141_35_116 or k141_92_33 or (k141_35_115 and k141_92_33)
   Rhea 20844, 20845; KEGG R00344; MetaNetX MNXR102391

4. Pyruvate dehydrogenase (dihydrolipoamide dehydrogenase) reversible, EC 1.8.1.4
   Dihydrolipoamide + NAD+ => H+ + Lipoamide + NADH  (cytosol)
   Genes: k141_19_7 or k141_38_2 or k141_84_27
   Rhea 33059, 33060; KEGG R01698; MetaNetX MNXR100066

5. Oxoglutarate dehydrogenase (lipoamide), EC 1.2.4.2
   2-Oxoglutarate + H+ + Lipoamide <=> CO2 + S Succinyldihydrolipoamide  (cytosol)
   MetaNetX MNXR95657

Subsystem: TCA cycle